Phenylalanine metabolism - Enterobacteriaceae bacterium bta3-1
KEGG pathway ebb00360
Organism: Enterobacteriaceae bacterium bta3-1 (Prokaryotes > Bacteria > Enterobacteria > unclassified Enterobacteriaceae)
The steps and any description are KEGG's general ones. This genome's genes are matched to them by orthology.
Only part of this genome's gene assignments is listed here.
Class: Metabolism > Amino acid metabolism

[Phenylacetate degradation, phenylaxetate => acetyl-CoA/succinyl-CoA (module M00878, complete in this genome)]
1. Phenylacetic acid => Phenylacetyl-CoA. ATP + Phenylacetic acid + CoA <=> AMP + Diphosphate + Phenylacetyl-CoA (R02539, EC 6.2.1.30). Catalysed by phenylacetate-CoA ligase: paaF (F652_218).
2. Phenylacetyl-CoA => 2-(1,2-Epoxy-1,2-dihydrophenyl)acetyl-CoA. Phenylacetyl-CoA + Oxygen + NADPH + H+ <=> 2-(1,2-Epoxy-1,2-dihydrophenyl)acetyl-CoA + H2O + NADP+ (R09838, EC 1.14.13.149). Catalysed by ring-1,2-phenylacetyl-CoA epoxidase subunit PaaA: paaG (F652_228); ring-1,2-phenylacetyl-CoA epoxidase subunit PaaB: paaH (F652_227); ring-1,2-phenylacetyl-CoA epoxidase subunit PaaC: paaI (F652_226); ring-1,2-phenylacetyl-CoA epoxidase subunit PaaD: paaJ (F652_225); ring-1,2-phenylacetyl-CoA epoxidase subunit PaaE: paaK (F652_224).
3. 2-(1,2-Epoxy-1,2-dihydrophenyl)acetyl-CoA <=> 2-Oxepin-2(3H)-ylideneacetyl-CoA (R09837, EC 5.3.3.18). Catalysed by 2-(1,2-epoxy-1,2-dihydrophenyl)acetyl-CoA isomerase: F652_222.
4. 2-Oxepin-2(3H)-ylideneacetyl-CoA => 3-Oxo-5,6-dehydrosuberyl-CoA semialdehyde. 2-Oxepin-2(3H)-ylideneacetyl-CoA + H2O <=> 3-Oxo-5,6-dehydrosuberyl-CoA semialdehyde (R09836, EC 3.3.2.12). Catalysed by oxepin-CoA hydrolase / 3-oxo-5,6-dehydrosuberyl-CoA semialdehyde dehydrogenase: paaZ (F652_229).
5. 3-Oxo-5,6-dehydrosuberyl-CoA semialdehyde => 3-Oxo-5,6-dehydrosuberyl-CoA. 3-Oxo-5,6-dehydrosuberyl-CoA semialdehyde + NADP+ + H2O <=> 3-Oxo-5,6-dehydrosuberyl-CoA + NADPH + H+ (R09820, EC 1.2.1.91). Catalysed by oxepin-CoA hydrolase / 3-oxo-5,6-dehydrosuberyl-CoA semialdehyde dehydrogenase: paaZ.
6. 3-Oxo-5,6-dehydrosuberyl-CoA => 5-Carboxy-2-pentenoyl-CoA. 3-Oxo-5,6-dehydrosuberyl-CoA + CoA <=> 5-Carboxy-2-pentenoyl-CoA + Acetyl-CoA (R09839, EC 2.3.1.223). Catalysed by 3-oxo-5,6-didehydrosuberyl-CoA/3-oxoadipyl-CoA thiolase: F652_219; 2-(1,2-epoxy-1,2-dihydrophenyl)acetyl-CoA isomerase: F652_222.
7. 5-Carboxy-2-pentenoyl-CoA => (3S)-3-Hydroxyadipyl-CoA. 5-Carboxy-2-pentenoyl-CoA + H2O <=> (3S)-3-Hydroxyadipyl-CoA (R06942, EC 4.2.1.17). Catalysed by enoyl-CoA hydratase: paaA (F652_223).
8. (3S)-3-Hydroxyadipyl-CoA => 3-Oxoadipyl-CoA. (3S)-3-Hydroxyadipyl-CoA + NAD+ <=> 3-Oxoadipyl-CoA + NADH + H+ (R06941, EC 1.1.1.157). Catalysed by 3-hydroxybutyryl-CoA dehydrogenase: paaC (F652_221).
9. 3-Oxoadipyl-CoA => Succinyl-CoA. Succinyl-CoA + Acetyl-CoA <=> CoA + 3-Oxoadipyl-CoA (R00829, EC 2.3.1.174). Catalysed by 3-oxo-5,6-didehydrosuberyl-CoA/3-oxoadipyl-CoA thiolase: F652_219.

[Further reactions]
* Phenylacetyl-CoA => Phenylacetic acid. Phenylacetyl-CoA + H2O <=> Phenylacetic acid + CoA (R09840, EC 3.1.2.-). Catalysed by acyl-CoA thioesterase: paaD (F652_220).
* Phenylpyruvate <=> L-Phenylalanine. L-Phenylalanine + 2-Oxoglutarate <=> Phenylpyruvate + L-Glutamate (R00694, EC 2.6.1.1, 2.6.1.57). Catalysed by aspartate aminotransferase: F652_723; aromatic-amino-acid transaminase: F652_2985.
* D-Phenylalanine => Phenylpyruvate. D-Phenylalanine + H2O + Quinone <=> Phenylpyruvate + Ammonia + Hydroquinone (R01374, EC 1.4.5.1). Catalysed by D-amino-acid dehydrogenase: F652_1589.
* Phenylacetaldehyde <=> Phenylacetic acid. Phenylacetaldehyde + NAD+ + H2O <=> Phenylacetic acid + NADH + H+ (R02536, EC 1.2.1.39). Catalysed by phenylacetaldehyde dehydrogenase: F652_2805.
* L-Phenylalanine => N-Acetyl-L-phenylalanine. Acetyl-CoA + L-Phenylalanine <=> CoA + N-Acetyl-L-phenylalanine (R00693, EC 2.3.1.53). Catalysed by L-phenylalanine/L-methionine N-acetyltransferase: F652_3128.
* Phenethylamine <=> Phenylacetaldehyde. Phenethylamine + Oxygen + H2O <=> Phenylacetaldehyde + Ammonia + Hydrogen peroxide (R02613, EC 1.4.3.21). Catalysed by primary-amine oxidase: F652_2806.

[Modules complete in this genome]
* Phenylacetate degradation, phenylaxetate => acetyl-CoA/succinyl-CoA (M00878)
